One subsystem of AGORA2 Campylobacter coli LMG 23336, a genome-scale metabolic model of Campylobacter coli LMG 23336, version 2.01: 4 reactions and 5 genes.

reaction | equation | compartment | EC | gene rule | PMID
Retinol Dehydrogenase (All-Trans) | Nicotinamide adenine dinucleotide + All-trans-Retinol <-> proton + Nicotinamide adenine dinucleotide - reduced + All-trans-Retinal | cytosol | 1.1.1.1, 1.1.1.105 | CCO76_RS06315 or WP_002830540.1 | -
Retinol Isomerase (11-Cis) | All-trans-Retinol <-> 11-cis-retinol | cytosol | 5.2.1.7 | WP_002779151.1 | -
Long-Chain-Alcohol O-Fatty-Acyltransferase | Palmitoyl-CoA (n-C16:0CoA) + 11-cis-retinol <-> 11-Cis-Retinyl-Palmitate + Coenzyme A | cytosol | 2.3.1.75, 2.3.1.76, 2.3.1.135 | WP_002789906.1 or CCO76_RS05085 | -
Acyl-CoA:retinol O-acyltransferase | Acyl coenzyme A + All-trans-Retinol <-> Retinyl Ester + Coenzyme A + proton | cytosol | - | WP_002789906.1 or CCO76_RS05085 | -

Genes: WP_002789906.1, CCO76_RS05085, CCO76_RS06315, WP_002830540.1, WP_002779151.1

Subsystem: Vitamin A metabolism